Biotin metabolism in Bacteroides sp.
Subsystem of Bacteroides sp. 2_1_22 (cgj-tang/MAMBO_MCMC_run), a genome-scale metabolic model of Bacteroides sp.. It holds 11 reactions and 7 genes.
The model file names no subsystems; reactions are grouped by the subsystem or pathway that their identifiers have in BiGG, VMH, KEGG or MetaCyc, so a group may be only a fragment of its pathway.

1. biotin-[acetyl-CoA-carboxylase] ligase, irreversible, EC 6.2.1.11, 6.3.4.9, 6.3.4.10, 6.3.4.11, 6.3.4.15
   Biotinyl-5'-AMP + Diphosphate => ATP + Biotin + H+  (cytosol)
   Genes: 0000000.0.peg.1354

2. biotin-carboxyl-carrier-protein:carbon-dioxide ligase (ADP-forming)
   Holocarboxylase (biotin covalent bound to Lys residue of apoC) + ATP + Bicarbonate => ADP + Carboxybiotin-carboxyl-carrier protein + H+ + phosphate  (cytosol)
   Genes: (0000000.0.peg.1354 and 0000000.0.peg.1781 and 0000000.0.peg.1782) or (0000000.0.peg.1354 and 0000000.0.peg.3905 and 0000000.0.peg.3906)

3. Malonyl-CoA condensation catalyzed by FabH
   H+ + Malonyl-[acyl-carrier protein] + Malonyl-CoA methyl ester => 3-ketoglutaryl-ACP methyl ester + CO2 + CoA  (cytosol)
   Genes: 469588.3.peg.3898

4. 3-ketoacyl-ACP-reductase (FabG)
   3-ketoglutaryl-ACP methyl ester + H+ + NADPH => 3-hydroxyglutaryl-ACP methyl ester + NADP+  (cytosol)
   Genes: 469588.3.peg.3898

5. 3-hydroxyacyl-ACP-dehydratase (FabZ)
   3-hydroxyglutaryl-ACP methyl ester => Enoylglutaryl-ACP methyl ester + H2O  (cytosol)
   Genes: 469588.3.peg.3898

6. Enoyl-ACP-reductase (FabI)
   Enoylglutaryl-ACP methyl ester + H+ + NADPH => Glutaryl-ACP methyl ester + NADP+  (cytosol)
   Genes: 469588.3.peg.3898

7. Glutaryl-ACP condensation catalyzed by FabB or FabF
   Glutaryl-ACP methyl ester + H+ + Malonyl-[acyl-carrier protein] => 3-ketopimeloyl-ACP methyl ester + acyl carrier protein + CO2  (cytosol)
   Genes: 469588.3.peg.3898

8. 3-ketoacyl-ACP-reductase (FabG)
   3-ketopimeloyl-ACP methyl ester + H+ + NADPH => 3-hydroxypimeloyl-ACP methyl ester + NADP+  (cytosol)
   Genes: 469588.3.peg.3898

9. 3-hydroxyacyl-ACP-dehydratase (FabZ)
   3-hydroxypimeloyl-ACP methyl ester => Enoylpimeloyl-ACP methyl ester + H2O  (cytosol)
   Genes: 469588.3.peg.3898

10. Enoyl-ACP-reductase (FabI)
   Enoylpimeloyl-ACP methyl ester + H+ + NADPH => NADP+ + Pimeloyl-ACP methyl ester  (cytosol)
   Genes: 469588.3.peg.3898

11. Cleavage of ester from pimeloyl-ACP methyl ester (BioH), EC 3.1.1.85
   H2O + Pimeloyl-ACP methyl ester => H+ + methanol + Pimeloyl-ACP  (cytosol)
   Genes: 469588.3.peg.3897